bigg_iIT341-sbml3 (dengxiao01/model_contorl): Exchange and demand reactions
Organism: Helicobacter pylori 26695
2 reactions.

Boundary reactions, extracellular region, both ways: H(+).

Boundary reactions, cytoplasm, leaves the system: BIOMASS.